Carnitine shuttle (cytosolic) in Homo sapiens
Subsystem of HS_578T (SysBioChalmers/EnzymeConstrained_humanModels), a genome-scale metabolic model of Homo sapiens. It holds 55 reactions and 3 genes.

reaction | equation | compartment | EC | gene rule | PMID
HMR_2591 | CoA + O-acetylcarnitine ⇌ acetyl-CoA + L-carnitine | cytosol | 2.3.1.21 | CPT1A or CPT1C or CPT1B | 14598172, 2351134, 6361812, 8132483
HMR_0159 | butyryl-CoA + L-carnitine ⇌ CoA + O-butanoylcarnitine | cytosol | 2.3.1.21 | CPT1A or CPT1C or CPT1B | 12133002, 4475632, 5810070
HMR_2594 | CoA + O-propanoylcarnitine ⇌ L-carnitine + propanoyl-CoA | cytosol | 2.3.1.21 | CPT1A or CPT1C or CPT1B | 12133002, 4475632, 5810070
HMR_2599 | CoA + malonyl-carnitin ⇌ L-carnitine + malonyl-CoA | cytosol | 2.3.1.21 | CPT1A or CPT1C or CPT1B | 1735445, 1988962, 2355017, 6361812, 7892212
Carnitine O-Palmitoyltransferase | CoA + dodecanoylcarnitine ⇌ lauroyl-CoA + L-carnitine | cytosol | 2.3.1.21 | CPT1A or CPT1C or CPT1B | -
HMR_2605 | CoA + tridecanoylcarnitine ⇌ L-carnitine + tridecanoyl-CoA | cytosol | 2.3.1.21 | CPT1A or CPT1C or CPT1B | -
Carnitine O-Palmitoyltransferase | CoA + tetradecanoylcarnitine ⇌ L-carnitine + myristoyl-CoA | cytosol | 2.3.1.21 | CPT1A or CPT1C or CPT1B | -
Carnitine O-Palmitoyltransferase | (9E)-tetradecenoyl-CoA + L-carnitine ⇌ CoA + tetradecenoylcarnitine(5) | cytosol | 2.3.1.21 | CPT1A or CPT1C or CPT1B | -
HMR_2614 | (7Z)-tetradecenoyl-CoA + L-carnitine ⇌ CoA + tetradecenoylcarnitine(7) | cytosol | 2.3.1.21 | CPT1A or CPT1C or CPT1B | -
Carnitine O-Palmitoyltransferase | 5-tetradecenoyl-CoA + L-carnitine ⇌ CoA + tetradecenoylcarnitine(9) | cytosol | 2.3.1.21 | CPT1A or CPT1C or CPT1B | -
HMR_2623 | CoA + pentadecanoylcarnitine ⇌ L-carnitine + pentadecanoyl-CoA | cytosol | 2.3.1.21 | CPT1A or CPT1C or CPT1B | -
HMR_2626 | CoA + L-palmitoylcarnitine ⇌ L-carnitine + palmitoyl-CoA | cytosol | 2.3.1.21 | CPT1A or CPT1C or CPT1B | 1735445, 1988962, 2355017, 6361812, 7892212, 14517221, 9691089, 11790793, 14711372, 11356169, 9344464
Carnitine O-Palmitoyltransferase | 7-hexadecenoyl-CoA + L-carnitine ⇌ CoA + hexadecenoylcarnitine(9) | cytosol | 2.3.1.21 | CPT1A or CPT1C or CPT1B | -
HMR_2636 | CoA + palmitoleoyl-carnitine ⇌ L-carnitine + palmitoleoyl-CoA | cytosol | 2.3.1.21 | CPT1A or CPT1C or CPT1B | 1735445, 1988962, 2355017, 6361812, 7892212
HMR_2642 | CoA + heptadecanoylcarnitine ⇌ heptadecanoyl-CoA + L-carnitine | cytosol | 2.3.1.21 | CPT1A or CPT1C or CPT1B | -
Carnitine O-Palmitoyltransferase | (10Z)-heptadecenoyl-CoA + L-carnitine ⇌ CoA + heptadecenoylcarnitine(7) | cytosol | 2.3.1.21 | CPT1A or CPT1C or CPT1B | -
Carnitine O-Palmitoyltransferase | 9-heptadecenoyl-CoA + L-carnitine ⇌ CoA + heptadecenoylcarnitine(8) | cytosol | 2.3.1.21 | CPT1A or CPT1C or CPT1B | -
HMR_2654 | CoA + stearoylcarnitine ⇌ L-carnitine + stearoyl-CoA | cytosol | 2.3.1.21 | CPT1A or CPT1C or CPT1B | -
Carnitine O-Palmitoyltransferase | (13Z)-octadecenoyl-CoA + L-carnitine ⇌ CoA + octadecenoylcarnitine(5) | cytosol | 2.3.1.21 | CPT1A or CPT1C or CPT1B | -
HMR_2660 | CoA + octadecenoylcarnitine(7) ⇌ cis-vaccenoyl-CoA + L-carnitine | cytosol | 2.3.1.21 | CPT1A or CPT1C or CPT1B | -
HMR_2663 | CoA + L-oleoylcarnitine ⇌ L-carnitine + oleoyl-CoA | cytosol | 2.3.1.21 | CPT1A or CPT1C or CPT1B | 1735445, 1988962, 2355017, 6361812, 7892212
Carnitine O-Palmitoyltransferase | (9E)-octadecenoyl-CoA + L-carnitine ⇌ (9E)-octadecenoylcarnitine + CoA | cytosol | 2.3.1.21 | CPT1A or CPT1C or CPT1B | -
Carnitine O-Palmitoyltransferase | (7Z)-octadecenoyl-CoA + L-carnitine ⇌ CoA + octadecenoylcarnitine(11) | cytosol | 2.3.1.21 | CPT1A or CPT1C or CPT1B | -
HMR_2672 | (6Z,9Z)-octadecadienoyl-CoA + L-carnitine ⇌ (6Z,9Z)-octadecadienoylcarnitine + CoA | cytosol | 2.3.1.21 | CPT1A or CPT1C or CPT1B | -
Carnitine O-Palmitoyltransferase | CoA + nonadecanoylcarnitine ⇌ L-carnitine + nonadecanoyl-CoA | cytosol | 2.3.1.21 | CPT1A or CPT1C or CPT1B | -
HMR_2678 | CoA + eicosanoylcarnitine ⇌ eicosanoyl-CoA + L-carnitine | cytosol | 2.3.1.21 | CPT1A or CPT1C or CPT1B | -
Carnitine O-Palmitoyltransferase | (13Z)-eicosenoyl-CoA + L-carnitine ⇌ CoA + eicosenoylcarnitine(7) | cytosol | 2.3.1.21 | CPT1A or CPT1C or CPT1B | -
Carnitine O-Palmitoyltransferase | (11Z)-eicosenoyl-CoA + L-carnitine ⇌ CoA + eicosenoylcarnitine(9) | cytosol | 2.3.1.21 | CPT1A or CPT1C or CPT1B | -
Carnitine O-Palmitoyltransferase | 9-eicosenoyl-CoA + L-carnitine ⇌ CoA + eicosenoylcarnitine(11) | cytosol | 2.3.1.21 | CPT1A or CPT1C or CPT1B | -
Carnitine O-Palmitoyltransferase | (8Z,11Z)-eicosadienoyl-CoA + L-carnitine ⇌ (8Z,11Z)-eicosadienoylcarnitine + CoA | cytosol | 2.3.1.21 | CPT1A or CPT1C or CPT1B | -
Carnitine O-Palmitoyltransferase | (5Z,8Z,11Z)-eicosatrienoyl-CoA + L-carnitine ⇌ (5Z,8Z,11Z)-eicosatrienoylcarnitine + CoA | cytosol | 2.3.1.21 | CPT1A or CPT1C or CPT1B | -
Carnitine O-Palmitoyltransferase | CoA + heneicosanoylcarnitine ⇌ heneicosanoyl-CoA + L-carnitine | cytosol | 2.3.1.21 | CPT1A or CPT1C or CPT1B | -
Carnitine O-Palmitoyltransferase | CoA + docosanoylcarnitine ⇌ docosanoyl-CoA + L-carnitine | cytosol | 2.3.1.21 | CPT1A or CPT1C or CPT1B | -
Carnitine O-Palmitoyltransferase | (13Z)-docosenoyl-CoA + L-carnitine ⇌ CoA + docosenoylcarnitine | cytosol | 2.3.1.21 | CPT1A or CPT1C or CPT1B | -
Carnitine O-Palmitoyltransferase | (11Z)-docosenoyl-CoA + L-carnitine ⇌ CoA + docosenoylcarnitine(11) | cytosol | 2.3.1.21 | CPT1A or CPT1C or CPT1B | -
Carnitine O-Palmitoyltransferase | CoA + octadecatrienoylcarnitine ⇌ L-carnitine + linolenoyl-CoA | cytosol | 2.3.1.21 | CPT1A or CPT1C or CPT1B | -
HMR_2714 | (6Z,9Z,12Z,15Z)-octadecatetraenoyl-CoA + L-carnitine ⇌ (6Z,9Z,12Z,15Z)-octadecatetraenoylcarnitine + CoA | cytosol | 2.3.1.21 | CPT1A or CPT1C or CPT1B | -
HMR_2717 | (8Z,11Z,14Z,17Z)-eicosatetraenoyl-CoA + L-carnitine ⇌ (8Z,11Z,14Z,17Z)-eicosatetraenoylcarnitine + CoA | cytosol | 2.3.1.21 | CPT1A or CPT1C or CPT1B | -
HMR_2720 | (5Z,8Z,11Z,14Z,17Z)-eicosapentaenoyl-CoA + L-carnitine ⇌ (5Z,8Z,11Z,14Z,17Z)-eicosapentaenoylcarnitine + CoA | cytosol | 2.3.1.21 | CPT1A or CPT1C or CPT1B | -
HMR_2726 | (7Z,10Z,13Z,16Z,19Z)-docosapentaenoyl-CoA + L-carnitine ⇌ (7Z,10Z,13Z,16Z,19Z)-docosapentaenoylcarnitine + CoA | cytosol | 2.3.1.21 | CPT1A or CPT1C or CPT1B | -
HMR_2730 | (4Z,7Z,10Z,13Z,16Z,19Z)-docosahexaenoyl-CoA + L-carnitine ⇌ CoA + docosahexaenoylcarnitine | cytosol | 2.3.1.21 | CPT1A or CPT1C or CPT1B | -
Carnitine O-Palmitoyltransferase | (11Z,14Z,17Z)-eicosatrienoyl-CoA + L-carnitine ⇌ (11Z,14Z,17Z)-eicosatrienoylcarnitine + CoA | cytosol | 2.3.1.21 | CPT1A or CPT1C or CPT1B | -
Carnitine O-Palmitoyltransferase | 13,16,19-docosatrienoyl-CoA + L-carnitine ⇌ 13,16,19-docosatrienoylcarnitine + CoA | cytosol | 2.3.1.21 | CPT1A or CPT1C or CPT1B | -
Carnitine O-Palmitoyltransferase | 10,13,16,19-docosatetraenoyl-CoA + L-carnitine ⇌ 10,13,16,19-docosatetraenoylcarnitine + CoA | cytosol | 2.3.1.21 | CPT1A or CPT1C or CPT1B | -
HMR_2742 | CoA + linoleic-carnitine ⇌ L-carnitine + linoleoyl-CoA | cytosol | 2.3.1.21 | CPT1A or CPT1C or CPT1B | 1735445, 1988962, 2355017, 6361812, 7892212
HMR_2746 | CoA + gamma-linolenoylcarnitine ⇌ gamma-linolenoyl-CoA + L-carnitine | cytosol | 2.3.1.21 | CPT1A or CPT1C or CPT1B | -
HMR_2752 | CoA + eicosatrienoylcarnitine ⇌ dihomo-gamma-linolenoyl-CoA + L-carnitine | cytosol | 2.3.1.21 | CPT1A or CPT1C or CPT1B | -
HMR_2755 | arachidonyl-carnitine + CoA ⇌ arachidonyl-CoA + L-carnitine | cytosol | 2.3.1.21 | CPT1A or CPT1C or CPT1B | 1735445, 1988962, 2355017, 6361812, 7892212
HMR_2759 | (7Z,10Z,13Z,16Z)-docosatetraenoyl-CoA + L-carnitine ⇌ CoA + ocosatetraenoylcarnitine | cytosol | 2.3.1.21 | CPT1A or CPT1C or CPT1B | -
HMR_2762 | (4Z,7Z,10Z,13Z,16Z)-docosapentaenoyl-CoA + L-carnitine ⇌ (4Z,7Z,10Z,13Z,16Z)-docosapentaenoylcarnitine + CoA | cytosol | 2.3.1.21 | CPT1A or CPT1C or CPT1B | -
Carnitine O-Palmitoyltransferase | (11Z,14Z)-eicosadienoyl-CoA + L-carnitine ⇌ CoA + eicosadienoylcarnitine | cytosol | 2.3.1.21 | CPT1A or CPT1C or CPT1B | -
Carnitine O-Palmitoyltransferase | (13Z,16Z)-docosadienoyl-CoA + L-carnitine ⇌ (13Z,16Z)-docosadienoylcarnitine + CoA + H+ | cytosol | 2.3.1.21 | CPT1A or CPT1C or CPT1B | -
Carnitine O-Palmitoyltransferase | 10,13,16-docosatrienoyl-CoA + L-carnitine ⇌ 10,13,16-docosatrienoylcarnitine + CoA | cytosol | 2.3.1.21 | CPT1A or CPT1C or CPT1B | -
HMR_2877 | 12,15,18,21-tetracosatetraenoyl-CoA + L-carnitine ⇌ 12,15,18,21-tetracosatetraenoylcarnitine + CoA | cytosol | 2.3.1.21 | CPT1A or CPT1C or CPT1B | -
HMR_3032 | CoA + L-octanoylcarnitine ⇌ L-carnitine + octanoyl-CoA | cytosol | 2.3.1.21 | CPT1A or CPT1C or CPT1B | 1735445, 1988962, 2355017, 6361812, 7892212